997890.6 (emmamglass/ProbioticsAndWomensHealth): Pentose and glucuronate interconversions
Organism: Bacteroides uniformis CL03T12C37
17 reactions and 22 genes.
The model file names no subsystems; reactions are grouped by the subsystem or pathway that their identifiers have in BiGG, VMH, KEGG or MetaCyc, so a group may be only a fragment of its pathway.
Identifiers like fjg:BB050_02352 are KEGG genes, often of other species, which seem to stand in for this genome's matching genes.

reaction | equation | compartment | EC | gene rule | PMID
beta-D-glucuronoside glucuronosohydrolase | Glucuronide + H2O <-> Alcohol + beta-D-Glucuronic acid | cytosol | 3.2.1.31 | fjg:BB050_02352 or bun:Bun01g_01060 | -
D-glucuronate aldose-ketose-isomerase | beta-D-Glucuronic acid <-> D-Fructuronate | cytosol | 5.3.1.12 | bun:Bun01g_27700 | -
5-Dehydro-4-deoxy-D-glucuronate ketol-isomerase | 5-Dehydro-4-deoxy-D-glucuronate <-> 2,5-Diketo-3-deoxy-D-gluconate | cytosol | 5.3.1.17 | bhf:C3V43_08265 or bun:Bun01g_15840 | -
2-Dehydro-3-deoxy-D-gluconate:NAD+ 5-oxidoreductase | 2-keto-3-deoxygluconate + NAD <-> 2,5-Diketo-3-deoxy-D-gluconate + NADH + H+ | cytosol | 1.1.1.125, 1.1.1.127 | pus:CKA81_12685 or cate:C2869_03890 or pmuc:ING2E5A_0403 | -
D-Altronate:NAD+ 3-oxidoreductase | D-Altronate + NAD <-> D-Tagaturonate + NADH + H+ | cytosol | 1.1.1.58 | bun:Bun01g_27730 | -
D-Galacturonate aldose-ketose-isomerase | galacturonate <-> D-Tagaturonate | cytosol | 5.3.1.12 | bun:Bun01g_27700 | -
L-Arabinose aldose-ketose-isomerase | alpha-L-Arabinose <-> L-Ribulose | cytosol | 5.3.1.4 | bun:Bun01g_21770 or ibu:IB211_03163c | -
ATP:L-ribulose 5-phosphotransferase | ATP + L-Ribulose <-> L-ribulose-5-phosphate + ADP + H+ | cytosol | 2.7.1.16 | lpl:lp_3556 | -
L-ribulose-5-phosphate 4-epimerase | L-ribulose-5-phosphate <-> D-Xylulose5-phosphate | cytosol | 5.1.3.4 | myr:MYRA21_3191 or bun:Bun01g_21780 | -
Xylulokinase | D-Lyxulose + ATP <-> ADP + H+ + D-Xylulose5-phosphate | cytosol | 2.7.1.17 | bun:Bun01g_27380 | -
D-mannonate hydro-lyase | D-Mannonate -> H2O + 2-keto-3-deoxygluconate | cytosol | 4.2.1.8 | bun:Bun01g_00240 or bun:Bun01g_09320 | -
D-Altronate Hydro-Lyase (2-Dehydro-3-Deoxy-D-Gluconate-Forming) | D-Altronate -> H2O + 2-keto-3-deoxygluconate | cytosol | 4.2.1.7 | bun:Bun01g_29710 | -
ATP:D-ribulose 5-phosphotransferase | alpha-D-Ribulose + ATP <-> ADP + H+ + D-Ribulose5-phosphate | cytosol | 2.7.1.16 | lpl:lp_3556 | -
D-xylose aldose-ketose-isomerase | alpha-D-Xylose <-> D-Lyxulose | cytosol | 5.3.1.5 | bun:Bun01g_27390 | -
D-Lyxose aldose-ketose-isomerase | D-Lyxulose <-> alpha-D-Lyxose | cytosol | 5.3.1.15 | ada:A5CPEGH6_11760 | -
Atp:L-Xylulose 1-Phosphotransferase | L-Lyxulose + ATP <-> ADP + H+ + L-Xylulose 1-phosphate | cytosol | 2.7.1.5 | bun:Bun01g_02970 | -
L-Xylulose 1-Phosphate Glycolaldehyde-Lyase (Glycerone-Phosphate-Forming) | L-Xylulose 1-phosphate <-> Glycerone-phosphate + Glycolaldehyde | cytosol | 4.1.2.19 | bun:Bun01g_02940 | -

Genes: fjg:BB050_02352, bun:Bun01g_01060, bhf:C3V43_08265, bun:Bun01g_15840, pus:CKA81_12685, cate:C2869_03890, pmuc:ING2E5A_0403, bun:Bun01g_27730, bun:Bun01g_27380, bun:Bun01g_21770, ibu:IB211_03163c, bun:Bun01g_00240, bun:Bun01g_09320, bun:Bun01g_27700, ada:A5CPEGH6_11760, bun:Bun01g_02940, bun:Bun01g_29710, myr:MYRA21_3191, bun:Bun01g_21780, lpl:lp_3556, bun:Bun01g_27390, bun:Bun01g_02970